BiGGr 155864_8: Lipopolysaccharide Biosynthesis / Recycling
Organism: Escherichia coli O157:H7 str. EDL933 (genome 155864.8)
22 reactions and 23 genes.
The model file names no subsystems; reactions are grouped by the subsystem or pathway that their identifiers have in BiGG, VMH, KEGG or MetaCyc, so a group may be only a fragment of its pathway.

1. Tetraacyldisaccharide 4'kinase (TDSK), EC 2.7.1.130
   ATP(4-) + 2,3,2',3'-tetrakis(3-hydroxytetradecanoyl)-alpha-D-glucosaminyl-1,6-beta-D-glucosamine 1-phosphate(2-) -> ADP(3-) + hydron + lipid IVA(4-)  (cytosol)
   Genes: LIHHHGLC_01100

2. D-glycero-D-manno-hepose 1-phosphate adenyltransferase (GMHEPAT), EC 2.7.7.70
   ATP(4-) + D-glycero-beta-D-manno-heptose 1-phosphate(2-) + hydron -> ADP-D-glycero-beta-D-manno-heptose(2-) + diphosphate(3-)  (cytosol)
   Genes: LIHHHGLC_04020

3. ADP-D-glycero-D-manno-heptose epimerase (AGMHE), EC 5.1.3.20
   ADP-D-glycero-beta-D-manno-heptose(2-) -> ADP-L-glycero-beta-D-manno-heptose(2-)  (cytosol)
   Genes: LIHHHGLC_04608

4. heptosyltransferase I (LPS core synthesis) (HEPT1), EC 2.4
   ADP-L-glycero-beta-D-manno-heptose(2-) + (Kdo)2-lipid A(6-) (E. coli) -> ADP(3-) + hydron + heptosyl-(KDO)2-lipid A(6-)  (cytosol)
   Genes: LIHHHGLC_04610

5. 3-deoxy-D-manno-octulosonic acid transferase (MOAT), EC 2.4.99.12
   CMP-3-deoxy-beta-D-manno-octulosonate(2-) + lipid IVA(4-) -> cytidine 5'-monophosphate(2-) + hydron + (KDO)-lipid IVA(5-)  (cytosol)
   Genes: LIHHHGLC_04619

6. 3-deoxy-D-manno-octulosonic acid transferase (MOAT2), EC 2.4.99.13
   CMP-3-deoxy-beta-D-manno-octulosonate(2-) + (KDO)-lipid IVA(5-) -> cytidine 5'-monophosphate(2-) + hydron + (KDO)2-lipid IVA(6-)  (cytosol)
   Genes: LIHHHGLC_04619

7. sedoheptulose 7-phosphate isomerase (S7PI), EC 5.3.1.28
   sedoheptulose 7-phosphate(2-) -> D-glycero-D-manno-heptose 7-phosphate(2-)  (cytosol)
   Genes: LIHHHGLC_00249

8. D-glycero-D-manno-heptose 7-phosphate kinase (GMHEPK)
   ATP(4-) + D-glycero-D-manno-heptose 7-phosphate(2-) -> ADP(3-) + D-glycero-beta-D-manno-heptose 1,7-bisphosphate(4-) + hydron  (cytosol)
   Genes: LIHHHGLC_04020

9. D-glycero-D-manno-heptose 1,7-bisphosphate phosphatase (GMHEPPA)
   D-glycero-beta-D-manno-heptose 1,7-bisphosphate(4-) + H2O -> D-glycero-beta-D-manno-heptose 1-phosphate(2-) + phosphate  (cytosol)
   Genes: LIHHHGLC_00198

10. 3-deoxy -D-manno-octulosonic -acid 8-phosphate synthase (KDOPS), EC 2.5.1.55
   aldehydo-D-arabinose 5-phosphate(2-) + H2O + phosphonatoenolpyruvate -> 3-deoxy-alpha-D-manno-2-octulosonate-8-phosphate(3-) + phosphate  (cytosol)
   Genes: LIHHHGLC_01789

11. 3-deoxy-manno-octulosonate-8-phosphatase (KDOPP), EC 3.1.3.45
   H2O + 3-deoxy-alpha-D-manno-2-octulosonate-8-phosphate(3-) -> 3-deoxy-alpha-D-manno-oct-2-ulosonate + phosphate  (cytosol)
   Genes: LIHHHGLC_04168

12. 3-deoxy-manno-octulosonate cytidylyltransferase (KDOCT2), EC 2.7.7.38
   CTP(4-) + 3-deoxy-alpha-D-manno-oct-2-ulosonate -> CMP-3-deoxy-beta-D-manno-octulosonate(2-) + diphosphate(3-)  (cytosol)
   Genes: LIHHHGLC_01103

13. UDP-3-O-acetylglucosamine deacetylase (UHGADA), EC 3.5.1.108
   H2O + UDP-3-O-[(3R)-3-hydroxytetradecanoyl]-N-acetylglucosamine(2-) -> acetate + UDP-3-O-[(3R)-3-hydroxytetradecanoyl]-alpha-D-glucosamine(1-)  (cytosol)
   Genes: LIHHHGLC_00096

14. lipid A transport via ABC system (periplasm) (LIPAabcpp)
   ATP(4-) [cytosol] + H2O [cytosol] + (Kdo)2-lipid A(6-) (E. coli) [cytosol] -> ADP(3-) [cytosol] + hydron [cytosol] + (Kdo)2-lipid A(6-) (E. coli) [periplasm] + phosphate [cytosol]
   Genes: LIHHHGLC_01099

15. lipid A transport via ABC system (periplasm to extracellular) (LIPAabctex)
   ATP(4-) [cytosol] + H2O [cytosol] + (Kdo)2-lipid A(6-) (E. coli) [periplasm] -> ADP(3-) [cytosol] + hydron [cytosol] + (Kdo)2-lipid A(6-) (E. coli) [extracellular space] + phosphate [cytosol]
   Genes: LIHHHGLC_05326 and LIHHHGLC_05325 and LIHHHGLC_04169 and LIHHHGLC_04171 and LIHHHGLC_04170 and LIHHHGLC_00056 and LIHHHGLC_00672

16. enterobacterial common antigen transferase (flippase, cytoplasm to periplasm) (ECAtpp)
   alpha-D-FucNAc4-(1->4)-beta-D-ManNAcA-(1->4)-D-GlcNAc-undecaprenyl diphosphate(3-) [cytosol] -> alpha-D-FucNAc4-(1->4)-beta-D-ManNAcA-(1->4)-D-GlcNAc-undecaprenyl diphosphate(3-) [periplasm]
   Genes: LIHHHGLC_04832

17. UDP-glucuronate C-4'' decarboxylase (UDPGDC), EC 1.1.1.305
   NAD(1-) + UDP-alpha-D-glucuronate(3-) -> CO2 + NADH(2-) + UDP-beta-L-threo-pentopyranos-4-ulose(2-)  (cytosol)
   Genes: LIHHHGLC_03216

18. UDP-4''-ketopentose:UDP-4-amino-4-deoxy-L-arabinose aminotransferase (UDPKAAT), EC 2.6.1.87
   L-glutamate(1-) + UDP-beta-L-threo-pentopyranos-4-ulose(2-) <-> 2-oxoglutarate(2-) + UDP-4-amino-4-deoxy-beta-L-arabinopyranose(1-)  (cytosol)
   Genes: LIHHHGLC_02915

19. UDP-L-Ara4N formyltransferase (ULA4NFT), EC 2.1.2.13
   (6R)-10-formyltetrahydrofolate(2-) + UDP-4-amino-4-deoxy-beta-L-arabinopyranose(1-) -> hydron + (6S)-5,6,7,8-tetrahydrofolate(2-) + UDP-4-deoxy-4-formamido-beta-L-arabinopyranose(2-)  (cytosol)
   Genes: LIHHHGLC_03216

20. undecaprenyl phosphate transport (cytoplasm to periplasm) (UDCPPtppi)
   ditrans,polycis-undecaprenyl phosphate(2-) [periplasm] -> ditrans,polycis-undecaprenyl phosphate(2-) [cytosol]

21. KDO(2)-lipid IV A transport via ABC system (periplasm to extracellular) (K2L4Aabctex)
   ATP(4-) [cytosol] + H2O [cytosol] + (KDO)2-lipid IVA(6-) [periplasm] -> ADP(3-) [cytosol] + hydron [cytosol] + (KDO)2-lipid IVA(6-) [extracellular space] + phosphate [cytosol]
   Genes: LIHHHGLC_05326 and LIHHHGLC_05325 and LIHHHGLC_04169 and LIHHHGLC_04171 and LIHHHGLC_04170 and LIHHHGLC_00056 and LIHHHGLC_00672

22. 3-hydroxybenzoyl-CoA thioesterase (3HBZCT)
   3-hydroxybenzoyl-CoA(4-) + H2O -> 3-hydroxybenzoic acid + coenzyme A(4-)  (cytosol)
   Genes: LIHHHGLC_00628